ModelinRefCondition_cgly_c (bgoli/cbmpy-dev): Nitrogen metabolism
Organism: an organism or community that the file does not name
5 reactions.
The model file names no subsystems; reactions are grouped by the subsystem or pathway that their identifiers have in BiGG, VMH, KEGG or MetaCyc, so a group may be only a fragment of its pathway.

1. ferredoxin-nitrate reductase (NAR_syn), EC 1.7.7.2
   2 H+ + 2 Reduced ferredoxin + Nitrate => H2O + 2 Oxidized ferredoxin + Nitric acid  (cytosol)

2. Ferredoxin-Nitrite Reductase (NOR_syn), EC 1.7.7.1
   8 H+ + 6 Reduced ferredoxin + Nitric acid => 2 H2O + Ammonium + 6 Oxidized ferredoxin  (cytosol)

3. Cyanate aminohydrolase (CYNTAH), EC 4.2.1.104
   3 H+ + Bicarbonate + Cyanate => 2 CO2 + Ammonium  (cytosol)

4. L-glutamate_ferredoxin oxidoreductase (GLMS_syn), EC 1.4.7.1
   2 H+ + 2-Oxoglutarate + L-Glutamine + 2 Reduced ferredoxin => 2 L-Glutamate + 2 Oxidized ferredoxin  (cytosol)

5. glycine cleavage system, cytosol (GLYCL_2), EC 1.4.4.2, 1.8.1.4, 2.1.2.10
   Nicotinamide adenine dinucleotide - reduced + CO2 + Ammonium + 5,10-Methylenetetrahydrofolate => Nicotinamide adenine dinucleotide + 5,6,7,8-Tetrahydrofolate + Glycine  (cytosol)